pyruvate fermentation to (S)-acetoin in an organism or community that the file does not name
Subsystem of bin_024 (David-Lee86/min-com-choc), a genome-scale metabolic model of an organism or community that the file does not name. It holds 3 reactions and 2 genes.

1. (S)-2-acetolactate pyruvate-lyase (carboxylating)
   H+ + 2 pyruvate → (S)-2-acetolactate + CO2  (cytosol)

2. RXN-6081
   (S)-2-acetolactate + an oxidized electron carrier + H+ → diacetyl + CO2 + a reduced two electron carrier  (cytosol)

3. Acetoin:NAD+ oxidoreductase
   diacetyl + NADH + H+ → (S)-acetoin + NAD+  (cytosol)
   Genes: (bin_024_contig89_15194_15739_-) or (bin_024_contig7_95644_96543_+)

Genes: bin_024_contig89_15194_15739_-, bin_024_contig7_95644_96543_+